MGYG000316505.gff (ParkinsonLab/ChickenGIT_modeling): indole-3-acetate biosynthesis IV (bacteria)
Organism: an organism or community that the file does not name
7 reactions and 1 gene.

reaction | equation | compartment | EC | gene rule | PMID
Acetamide amidohydrolase | H2O + Acetamide -> NH3 + Acetate | cytosol | 3.5.1.4 | MGYG000316505_3_18617_17217 | -
2-phenylacetamide amidohydrolase | H2O + H+ + 2-Phenylacetamide -> NH3 + PACT | cytosol | 3.5.1.4 | MGYG000316505_3_18617_17217 | -
Indole-3-acetamide amidohydrolase | H2O + Indole-3-acetamide -> NH3 + Indoleacetate | cytosol | 3.5.1.4 | MGYG000316505_3_18617_17217 | -
4-Guanidinobutanamide amidohydrolase | H2O + 4-Guanidinobutanamide -> NH3 + 4-Guanidinobutanoate | cytosol | 3.5.1.4 | MGYG000316505_3_18617_17217 | -
AMID5 | H2O + Acrylamide -> NH3 + Acrylate | cytosol | 3.5.1.4 | MGYG000316505_3_18617_17217 | -
Acylamide aminohydrolase | H2O + Benzamide -> NH3 + Benzoate | cytosol | 3.5.1.4 | MGYG000316505_3_18617_17217 | -
Monocarboxylic acid amide amidohydrolase | H2O + Monocarboxylic acid amide -> NH3 + Carboxylic acid | cytosol | 3.5.1.4 | MGYG000316505_3_18617_17217 | -